# Cardiolipin Biosynthesis CL(i-13:0/i-20:0/i-15:0/i-21:0) (SMP0059681, PW060622)

Organism: Homo sapiens
Category: Disease

## Steps
1. NADH + Dihydroxyacetone phosphate + Hydrogen Ion => NAD + Glycerol 3-phosphate; enzyme: Glycerol-3-phosphate dehydrogenase [NAD(+)], cytoplasmic (GPD1)
2. Isotridecanoyl-CoA + Glycerol 3-phosphate => Coenzyme A + LPA(i-13:0/0:0); enzyme: Glycerol-3-phosphate acyltransferase 1, mitochondrial (GPAM)
3. LPA(i-13:0/0:0) + Isoeicosanoyl-CoA => Coenzyme A + PA(i-13:0/i-20:0); enzyme: 1-acyl-sn-glycerol-3-phosphate acyltransferase epsilon (AGPAT5)
4. Cytidine triphosphate + PA(i-13:0/i-20:0) => CDP-DG(i-13:0/i-20:0) + Pyrophosphate; enzyme: Phosphatidate cytidylyltransferase 2 (CDS2); EC 2.7.7.41
5. CDP-DG(i-13:0/i-20:0) + Glycerol 3-phosphate => Cytidine monophosphate + PGP(i-13:0/i-20:0); enzyme: CDP-diacylglycerol--glycerol-3-phosphate 3-phosphatidyltransferase, mitochondrial (PGS1); EC 2.7.8.5
6. Water + PGP(i-13:0/i-20:0) => PG(i-13:0/i-20:0) + Phosphate; enzyme: Phosphatidylglycerophosphatase and protein-tyrosine phosphatase 1 (PTPMT1)
7. PG(i-13:0/i-20:0) + CDP-DG(i-15:0/i-21:0) => Cytidine monophosphate + CL(i-13:0/i-20:0/i-15:0/i-21:0); enzyme: Cardiolipin synthase (CRLS1)

## Linked pathways
Glycolysis via Dihydroxyacetone phosphate

## Proteins
Phosphatidate cytidylyltransferase 2 (CDS2, O95674); Cardiolipin synthase (CRLS1, Q9UJA2); CDP-diacylglycerol--glycerol-3-phosphate 3-phosphatidyltransferase, mitochondrial (PGS1, Q32NB8); Glycerol-3-phosphate acyltransferase 1, mitochondrial (GPAM, Q9HCL2); Glycerol-3-phosphate dehydrogenase [NAD(+)], cytoplasmic (GPD1, P21695); Phosphatidylglycerophosphatase and protein-tyrosine phosphatase 1 (PTPMT1, Q8WUK0); 1-acyl-sn-glycerol-3-phosphate acyltransferase epsilon (AGPAT5, Q9NUQ2)

## Metabolites
CDP-DG(i-13:0/i-20:0); CDP-DG(i-15:0/i-21:0); CL(i-13:0/i-20:0/i-15:0/i-21:0); Coenzyme A; Cytidine monophosphate; Cytidine triphosphate; Dihydroxyacetone phosphate; Glycerol 3-phosphate; Hydrogen Ion; Isoeicosanoyl-CoA; Isotridecanoyl-CoA; LPA(i-13:0/0:0); NAD; NADH; PA(i-13:0/i-20:0); PG(i-13:0/i-20:0); PGP(i-13:0/i-20:0); Phosphate; Pyrophosphate; Water

## Summary
Cardiolipin (CL) is an important component of the inner mitochondrial membrane where it constitutes about 20% of the total lipid composition. It is essential for the optimal function of numerous enzymes that are involved in mitochondrial energy metabolism. (Wikipedia) Cardiolipin biosynthesis occurs mainly in the mitochondria, but there also exists an alternative synthesis route for CDP-diacylglycerol that takes place in the endoplasmic reticulum. This second route may supplement this pathway. All membrane-localized enzymes are coloured dark green in the image. First, dihydroxyacetone phosphate (or glycerone phosphate) from glycolysis is used by the cytosolic enzyme glycerol-3-phosphate dehydrogenase [NAD(+)] to synthesize sn-glycerol 3-phosphate. Second, the mitochondrial outer membrane enzyme glycerol-3-phosphate acyltransferase esterifies an acyl-group to the sn-1 position of sn-glycerol 3-phosphate to form 1-acyl-sn-glycerol 3-phosphate (lysophosphatidic acid or LPA). Third, the enzyme 1-acyl-sn-glycerol-3-phosphate acyltransferase converts LPA into phosphatidic acid (PA or 1,2-diacyl-sn-glycerol 3-phosphate) by esterifying an acyl-group to the sn-2 position of the glycerol backbone. PA is then transferred to the inner mitochondrial membrane to continue cardiolipin synthesis. Fourth, magnesium-dependent phosphatidate cytidylyltransferase catalyzes the conversion of PA into CDP-diacylglycerol. Fifth, CDP-diacylglycerol--glycerol-3-phosphate 3-phosphatidyltransferase synthesizes phosphatidylglycerophosphate (PGP). Sixth, phosphatidylglycerophosphatase and protein-tyrosine phosphatase dephosphorylates PGP to form phosphatidylglycerol (PG). Last, cardiolipin synthase catalyzes the synthesis of cardiolipin by transferring a phosphatidyl group from a second CDP-diacylglycerol to PG. It requires a divalent metal cation cofactor. Newly synthesized cardiolipins undergo remodeling, a process carried out by the enzyme tafazzin. A mutated tafazzin gene disrupts this post-synthetic remodeling and causes Barth syndrome (BTHS), an X-linked human disease (PMID: 16973164). BTHS patients seem to lack acyl specificity and consequently, many potential cardiolipin species can exist (PMID: 16226238).

## References
PMID 16678169, PMID 21173190, PMID 22409430, PMID 18238778, PMID 16460752, PMID 24549054, PMID 7772607, PMID 14702039, PMID 17974005